One subsystem of KBase model GCF_001655245.1, a genome-scale metabolic model of Mycolicibacterium vaccae 95051: 3 reactions and 1 gene.
The model file names no subsystems; reactions are grouped by the subsystem or pathway that their identifiers have in BiGG, VMH, KEGG or MetaCyc, so a group may be only a fragment of its pathway.

- 2 Geranylgeranyl diphosphate => PPi + H+ + Prephytoene diphosphate in the cytosol. Geranylgeranyl-diphosphate:geranylgeranyl-diphosphate geranylgeranyltransferase (EC 2.5.1.32, 2.5.1.99), encoded by MYVA_RS06475.
- Prephytoene diphosphate => PPi + H+ + 15-cis-Phytoene in the cytosol. prephytoene diphosphate:geranylgeranyl-diphosphate geranylgeranyltransferase (EC 2.5.1.32), encoded by MYVA_RS06475.
- Prephytoene diphosphate => PPi + H+ + Phytoene in the cytosol. prephytoene diphosphate:geranylgeranyl-diphosphate geranylgeranyltransferase (EC 2.5.1.32), encoded by MYVA_RS06475.

Subsystem: Carotenoid biosynthesis